One subsystem of iBT721_v2 (areias03/tmCOM), a genome-scale metabolic model of an organism or community that the file does not name: 18 reactions.
The model file names no subsystems; reactions are grouped by the subsystem or pathway that their identifiers have in BiGG, VMH, KEGG or MetaCyc, so a group may be only a fragment of its pathway.

- NAD+ + L Lactate <=> H + Pyruvate + Nicotinamide adenine dinucleotide reduced in the cytosol. L-lactate dehydrogenase (EC 1.1.1.27), no gene assigned.
- Pyruvate + ATP + H2O => AMP + 2 H + Phosphate + Phosphoenolpyruvate in the cytosol. Phosphoenolpyruvate synthase (EC 2.7.9.2), no gene assigned.
- H + Phosphoenolpyruvate + ADP => Pyruvate + ATP in the cytosol. Pyruvate kinase (EC 2.7.1.40), no gene assigned.
- CoA + NAD+ + Pyruvate => Nicotinamide adenine dinucleotide reduced + CO2 + Acetyl CoA in the cytosol. Pyruvate dehydrogenase (EC 1.2.1, 1.2.1.51, 1.2.4.1), no gene assigned.
- D Glycerate 2 phosphate <=> H2O + Phosphoenolpyruvate in the cytosol. Enolase (EC 4.2.1.11), no gene assigned.
- D Glyceraldehyde + NAD+ + H2O => 2 H + Nicotinamide adenine dinucleotide reduced + R Glycerate in the cytosol. ALDD8x, no gene assigned.
- D Glucose + ATP => D Glucose 6 phosphate + H + ADP in the cytosol. Hexokinase (D-glucose:ATP) (EC 2.7.1.1, 2.7.1.2), no gene assigned.
- D Glucose 6 phosphate <=> D Fructose 6 phosphate in the cytosol. Glucose-6-phosphate isomerase (EC 5.3.1.9), no gene assigned.
- D Fructose 6 phosphate <=> Dihydroxyacetone + Glyceraldehyde 3 phosphate in the cytosol. Fructose 6-phosphate aldolase (EC 4.1.2), no gene assigned.
- D Fructose 1 6 bisphosphate <=> Glyceraldehyde 3 phosphate + Dihydroxyacetone phosphate in the cytosol. Fructose-bisphosphate aldolase (EC 4.1.2.13), no gene assigned.
- Dihydroxyacetone phosphate <=> Glyceraldehyde 3 phosphate in the cytosol. Triose-phosphate isomerase (EC 5.3.1.1), no gene assigned.
- NAD+ + Glyceraldehyde 3 phosphate + Phosphate <=> H + Nicotinamide adenine dinucleotide reduced + 3 Phospho D glyceroyl phosphate in the cytosol. Glyceraldehyde-3-phosphate dehydrogenase (EC 1.2.1.12, 1.2.1.59), no gene assigned.
- 3 Phospho D glyceroyl phosphate + ADP <=> 3 Phospho D glycerate + ATP in the cytosol. Phosphoglycerate kinase (EC 2.7.2.3), no gene assigned.
- 3 Phospho D glycerate <=> D Glycerate 2 phosphate in the cytosol. Phosphoglycerate mutase (EC 5.4.2.1, 5.4.2.11, 5.4.2.12), no gene assigned.
- D Fructose 6 phosphate + ATP => H + D Fructose 1 6 bisphosphate + ADP in the cytosol. Phosphofructokinase (EC 2.7.1.11), no gene assigned.
- H + ATP + D Glucose 1 phosphate => Diphosphate + ADPglucose in the cytosol. Glucose-1-phosphate adenylyltransferase (EC 2.7.7.27), no gene assigned.
- ADPglucose => glycogen + H + ADP in the cytosol. Glycogen synthase (ADPGlc) (EC 2.4.1.21), no gene assigned.
- glycogen + Phosphate => D Glucose 1 phosphate in the cytosol. Glycogen phosphorylase, no gene assigned.

Subsystem: Glycolysis / Gluconeogenesis